One subsystem of Path2Models BMID000000140562, a genome-scale metabolic model of Geobacter sulfurreducens (strain ATCC 51573 / DSM 12127 / PCA): 10 reactions and 15 genes.
The model assigns no subsystems; reactions are grouped by the KEGG pathway of their KEGG reaction, so a group may be only a fragment of its pathway. Arrows are two-way because the pipeline did not curate directions.

1. L-cysteine:[ThiI] sulfurtransferase, EC 2.8.1.7
   L-cysteine zwitterion + [Enzyme]-cysteine <=> L-alanine zwitterion + [Enzyme]-S-sulfanylcysteine  (intracellular)
   Genes: GSU2011 or GSU2570 or GSU2786

2. ATP:4-amino-2-methyl-5-phosphomethylpyrimidine phosphotransferase, EC 2.7.4.7
   2-Methyl-4-amino-5-hydroxymethylpyrimidine diphosphate + ADP <=> ATP + 4-amino-2-methyl-5-phosphonatomethylpyrimidine(2-)  (intracellular)
   Genes: GSU0605 or MetaCyc_GH27_611_MONOMER

3. ATP:4-amino-5-hydroxymethyl-2-methylpyrimidine 5-phosphotransferase, EC 2.7.1.49
   H(+) + ADP + 4-amino-2-methyl-5-phosphonatomethylpyrimidine(2-) <=> ATP + 4-amino-5-hydroxymethyl-2-methylpyrimidine  (intracellular)
   Genes: GSU0605

4. R03472
   4-amino-5-hydroxymethyl-2-methylpyrimidine <=> 5-amino-1-(5-phosphonato-D-ribosyl)imidazol-3-ium  (intracellular)
   Genes: GSU0604 or GSU3005

5. 2-methyl-4-amino-5-hydroxymethylpyrimidine-diphosphate:4-methyl-5-(2-phosphoethyl)-thiazole 2-methyl-4-aminopyridine-5-methenyltransferase, EC 2.5.1.3
   H(+) + 2-Methyl-4-amino-5-hydroxymethylpyrimidine diphosphate + 4-methyl-5-(2-phosphonatooxyethyl)thiazole(2-) <=> diphosphate(3-) + thiamine(1+) monophosphate(2-)  (intracellular)
   Genes: GSU0587 or GSU0605 or MetaCyc_GH27_611_MONOMER or MetaCyc_GH27_592_MONOMER

6. ATP:thiamin-phosphate phosphotransferase, EC 2.7.4.16
   ATP + thiamine(1+) monophosphate(2-) <=> ADP + Thiamine diphosphate  (intracellular)
   Genes: GSU3194 or MetaCyc_GH27_3235_MONOMER

7. Thiamin diphosphate phosphohydrolase, EC 3.6.1.15
   H2O + Thiamine diphosphate <=> H(+) + thiamine(1+) monophosphate(2-) + phosphate  (intracellular)
   Genes: GSU3194

8. 1-Deoxy-D-xylulose-5-phosphate pyruvate-lyase (carboxylating), EC 2.2.1.7
   H(+) + pyruvate + D-glyceraldehyde 3-phosphate <=> CO(2) + 1-deoxy-D-xylulose 5-phosphate(2-)  (intracellular)
   Genes: GSU0686 or GSU1764 or MetaCyc_GH27_695_MONOMER or MetaCyc_GH27_1782_MONOMER

9. 2-(2-carboxy-4-methylthiazol-5-yl)ethyl phosphate isomerase, EC 5.3.99.10
   2-(2-carboxy-4-methylthiazol-5-yl)ethyl phosphate <=> (R,Z)- 2-(2-carboxy-4-methylthiazol-5(2H)-ylidene)ethyl phosphate  (intracellular)

10. ATP:4-methyl-5-(2-hydroxyethyl)-thiazole 2-phosphotransferase, EC 2.7.1.50
   H(+) + ADP + 4-methyl-5-(2-phosphonatooxyethyl)thiazole(2-) <=> ATP + 5-(2-hydroxyethyl)-4-methylthiazole  (intracellular)

Genes: GSU3194, MetaCyc_GH27_3235_MONOMER, GSU2011, GSU2570, GSU2786, GSU0604, GSU3005, GSU0605, MetaCyc_GH27_611_MONOMER, GSU0587, MetaCyc_GH27_592_MONOMER, GSU0686, GSU1764, MetaCyc_GH27_695_MONOMER, MetaCyc_GH27_1782_MONOMER

Subsystem: Thiamine metabolism